Steroid biosynthesis in Xanthomonas axonopodis
Subsystem of Xanthomonas_axonopodis_pv__manihotis_str__CIO151_SEED_model (davidoctaviobotero/Xpm_metabolic_model), a genome-scale metabolic model of Xanthomonas axonopodis. It holds 3 reactions and 4 genes.
The model file names no subsystems; reactions are grouped by the subsystem or pathway that their identifiers have in BiGG, VMH, KEGG or MetaCyc, so a group may be only a fragment of its pathway.

- S-Adenosyl-L-methionine + Cycloartenol ⇌ S-Adenosyl-homocysteine + H+ + 24-Methylenecycloartanol in the cytosol_0. rxn07312 (EC 2.1.1.41), encoded by fig|1185660.4.peg.890.
- S-Adenosyl-L-methionine + Zymosterol ⇌ S-Adenosyl-homocysteine + H+ + Fecosterol in the cytosol_0. S-Adenosyl-L-methionine:zymosterol C-methyltransferase (EC 2.1.1.41), encoded by fig|1185660.4.peg.890.
- H2O + Cholesterol ester ⇌ Carboxylic acid + H+ + Cholesterol in the cytosol_0. cholesterol ester acylhydrolase (EC 3.1.1.13), encoded by fig|1185660.4.peg.4088 or fig|1185660.4.peg.916 or fig|1185660.4.peg.528.

Genes: fig|1185660.4.peg.890, fig|1185660.4.peg.4088, fig|1185660.4.peg.916, fig|1185660.4.peg.528